lane121s003952_megahit (franciscozorrilla/soil_auxo): Reactions with no subsystem
Organism: an organism or community that the file does not name
3 reactions and 2 genes.

1. 1 4 dihydroxy 2 naphthoate octaprenyltransferase (DHNAOT_1)
   1,4-Dihydroxy-2-naphthoate + NAD+ + All-trans-Octaprenyl diphosphate => 2-Demethylmenaquinone 8 + CO2 + NADH + Diphosphate  (cytosol)

2. NADH oxidase (NOX), EC 1.6.3.1, 1.6.3.3
   H+ + NADH + O2 => Hydrogen peroxide + NAD+  (cytosol)
   Genes: k141_184_flag_0_multi_229_9973_len_1007682_377 and k141_44_flag_0_multi_217_0194_len_26621_7

3. Biomass reaction (Growth)
   0.000223 10-Formyltetrahydrofolate + 0.513689 L-Alanine + 0.000223 S-Adenosyl-L-methionine + 0.295792 L-Arginine + 0.241055 L-Asparagine + 0.241055 L-Aspartate + 54.1248 ATP + 0.005205 Calcium + 0.005205 Chloride + 0.000576 CoA + 0.0001 Co2+ + 0.133508 CTP + 0.000709 Copper + 0.09158 L-Cysteine + 0.026166 DATP + 0.027017 DCTP + 0.027017 DGTP + 0.026166 DTTP + 0.000223 FAD + 0.006715 Fe2+ + 0.007808 Iron (Fe3+) + 0.26316 L-Glutamine + 0.26316 L-Glutamate + 0.612638 Glycine + 0.215096 GTP + 48.6015 H2O + 0.094738 L-Histidine + 0.290529 L-Isoleucine + 0.195193 Potassium + 0.450531 L-Leucine + 0.343161 L-Lysine + 0.153686 L-Methionine + 0.008675 Magnesium + 0.000223 5,10-Methylenetetrahydrofolate + 0.000691 Manganese + 0.0001 Menaquinol 8 + 0.001831 NAD+ + 0.000447 NADP+ + 0.185265 L-Phenylalanine + 0.221055 L-Proline + 0.000223 Pyridoxal 5'-phosphate + 0.000223 Riboflavin C17H20N4O6 + 0.215792 L-Serine + 0.004338 Sulfate + 0.000223 5,6,7,8-Tetrahydrofolate + 0.000223 Thiamine diphosphate + 0.253687 L-Threonine + 0.056843 L-Tryptophan + 0.137896 L-Tyrosine + 0.1 Undecaprenyl-diphospho-N-acetylmuramoyl-(N-acetylglucosamine)-L-ala-D-glu-meso-2,6-diaminopimeloyl-D-ala-D-ala + 0.144104 UTP + 0.423162 L-Valine + 0.000341 Zinc => 53.95 ADP + 53.95 H+ + 53.9457 Phosphate + 0.773903 Diphosphate  (cytosol)

Genes: k141_184_flag_0_multi_229_9973_len_1007682_377, k141_44_flag_0_multi_217_0194_len_26621_7